# Cardiolipin Biosynthesis CL(12:0/12:0/13:0/21:0) (SMP0188965)

Organism: Homo sapiens
Category: Metabolite Pathway / Metabolic

## Reactions among these elements
1. Dihydroxyacetone phosphate + NADH => Glycerol 3-phosphate + NAD; catalyst: Glycerol-3-phosphate dehydrogenase [NAD(+)], cytoplasmic (GPD1)
2. Lauroyl-CoA + Glycerol 3-phosphate => Coenzyme A + LysoPA(12:0/0:0); catalyst: Glycerol-3-phosphate acyltransferase (GPAM), glycerol-3-phosphate acyltransferase
3. LysoPA(12:0/0:0) + Lauroyl-CoA => Coenzyme A + PA(12:0/12:0); catalyst: 1-Acyl-sn-glycerol-3-phosphate acyltransferase epsilon

## Proteins
Glycerol-3-phosphate dehydrogenase [NAD(+)], cytoplasmic (GPD1, P21695); 1-Acyl-sn-glycerol-3-phosphate acyltransferase epsilon (AGPAT5, Q9NUQ2); Phosphatidate cytidylyltransferase 2 (CDS2, O95674); CDP-diacylglycerol--glycerol-3-phosphate 3-phosphatidyltransferase, mitochondrial (PGS1, Q32NB8); Phosphatidylglycerophosphatase and protein-tyrosine phosphatase 1 (PTPMT1, Q8WUK0); Cardiolipin synthase (CRLS1, Q9UJA2)

## Metabolites
CDP-DG(12:0/12:0); Cytidine monophosphate; Cytidine triphosphate; Dihydroxyacetone phosphate; Glycerol 3-phosphate; Lauroyl-CoA; LysoPA(12:0/0:0); NAD; NADH; PA(12:0/12:0); PG(16:0/16:0); PGP(12:0/12:0)

## Summary
Cardiolipin (CL) is an important component of the inner mitochondrial membrane where it constitutes about 20% of the total lipid composition. It is essential for the optimal function of numerous enzymes that are involved in mitochondrial energy metabolism (Wikipedia). Cardiolipin biosynthesis occurs mainly in the mitochondria, but there also exists an alternative synthesis route for CDP-diacylglycerol that takes place in the endoplasmic reticulum. This second route may supplement this pathway. All membrane-localized enzymes are coloured dark green in the image. First, dihydroxyacetone phosphate (or glycerone phosphate) from glycolysis is used by the cytosolic enzyme glycerol-3-phosphate dehydrogenase [NAD(+)] to synthesize sn-glycerol 3-phosphate. Second, the mitochondrial outer membrane enzyme glycerol-3-phosphate acyltransferase esterifies an acyl-group to the sn-1 position of sn-glycerol 3-phosphate to form 1-acyl-sn-glycerol 3-phosphate (lysophosphatidic acid or LPA). Third, the enzyme 1-acyl-sn-glycerol-3-phosphate acyltransferase converts LPA into phosphatidic acid (PA or 1,2-diacyl-sn-glycerol 3-phosphate) by esterifying an acyl-group to the sn-2 position of the glycerol backbone. PA is then transferred to the inner mitochondrial membrane to continue cardiolipin synthesis. Fourth, magnesium-dependent phosphatidate cytidylyltransferase catalyzes the conversion of PA into CDP-diacylglycerol. Fifth, CDP-diacylglycerol--glycerol-3-phosphate 3-phosphatidyltransferase synthesizes phosphatidylglycerophosphate (PGP). Sixth, phosphatidylglycerophosphatase and protein-tyrosine phosphatase dephosphorylates PGP to form phosphatidylglycerol (PG). Last, cardiolipin synthase catalyzes the synthesis of cardiolipin by transferring a phosphatidyl group from a second CDP-diacylglycerol to PG. It requires a divalent metal cation cofactor.

## References
PMID 16678169, PMID 21173190, PMID 22409430, PMID 18238778, PMID 16460752, PMID 24549054, PMID 7772607, PMID 14702039, PMID 17974005